Histidine metabolism in an organism or community that the file does not name
Subsystem of 240612_draft_model (AzizBenA/iABA974_SoF1_GEM), a genome-scale metabolic model of an organism or community that the file does not name. It holds 11 reactions and 9 genes.
The model file names no subsystems; reactions are grouped by the subsystem or pathway that their identifiers have in BiGG, VMH, KEGG or MetaCyc, so a group may be only a fragment of its pathway.

1. Phosphoribosylpyrophosphate synthetase (PRPPS), EC 2.7.6.1
   ATP + Alpha-D-Ribose 5-phosphate ⇌ AMP + H+ + 5-Phospho-alpha-D-ribose 1-diphosphate  (cytosol)
   Genes: AAFOLC_22320
   MetaNetX MNXR103215

2. ATP phosphoribosyltransferase (ATPPRT), EC 2.4.2.17
   ATP + 5-Phospho-alpha-D-ribose 1-diphosphate → Diphosphate + 1-(5-Phosphoribosyl)-ATP  (cytosol)
   Rhea 18473, 18474; KEGG R01071; MetaNetX MNXR96132

3. Phosphoribosyl-ATP pyrophosphatase (PRATPP), EC 3.6.1.31
   H2O + 1-(5-Phosphoribosyl)-ATP → H+ + Diphosphate + 1-(5-Phosphoribosyl)-AMP  (cytosol)
   Genes: AAFOLC_07475
   Rhea 22828, 22829; KEGG R04035; MetaNetX MNXR103155

4. Phosphoribosyl-AMP cyclohydrolase (PRAMPC), EC 3.5.4.19
   H2O + 1-(5-Phosphoribosyl)-AMP → 1-(5-Phosphoribosyl)-5-[(5-phosphoribosylamino)methylideneamino]imidazole-4-carboxamide  (cytosol)
   Genes: AAFOLC_07475
   Rhea 20049, 20050; KEGG R04037; MetaNetX MNXR103154

5. 1-(5-phosphoribosyl)-5-[(5-phosphoribosylamino)methylideneamino)imidazole-4-carboxamide isomerase (PRMICI), EC 5.3.1.16
   1-(5-Phosphoribosyl)-5-[(5-phosphoribosylamino)methylideneamino]imidazole-4-carboxamide ⇌ 5-[(5-phospho-1-deoxyribulos-1-ylamino)methylideneamino]-1-(5-phosphoribosyl)imidazole-4-carboxamide  (cytosol)
   Genes: AAFOLC_03660
   Rhea 15469, 15470; KEGG R04640; MetaNetX MNXR103169

6. Imidazole-glycerol-3-phosphate synthase (IG3PS), EC 2.4.2.-, 4.1.3.-
   L-Glutamine + 5-[(5-phospho-1-deoxyribulos-1-ylamino)methylideneamino]-1-(5-phosphoribosyl)imidazole-4-carboxamide → 5-Amino-1-(5-Phospho-D-ribosyl)imidazole-4-carboxamide + D-erythro-1-(Imidazol-4-yl)glycerol 3-phosphate + L-Glutamate + H+  (cytosol)
   Genes: AAFOLC_03655 or AAFOLC_03665 or (AAFOLC_03655 and AAFOLC_03665)
   Rhea 24793, 24794; KEGG R04558; MetaNetX MNXR100811

7. Imidazoleglycerol-phosphate dehydratase (IGPDH), EC 4.2.1.19
   D-erythro-1-(Imidazol-4-yl)glycerol 3-phosphate → H2O + 3-(Imidazol-4-yl)-2-oxopropyl phosphate  (cytosol)
   Genes: AAFOLC_03675
   Rhea 11040, 11041; KEGG R03457; MetaNetX MNXR100813

8. Histidinol-phosphate transaminase (HSTPT), EC 2.6.1.9
   L-Glutamate + 3-(Imidazol-4-yl)-2-oxopropyl phosphate → 2-Oxoglutarate + L-Histidinol phosphate  (cytosol)
   Genes: AAFOLC_05145
   Rhea 23744, 23745; KEGG R03243; MetaNetX MNXR95852

9. Histidinol-phosphatase (HISTP), EC 3.1.3.15
   H2O + L-Histidinol phosphate → L-Histidinol + Phosphate  (cytosol)
   Genes: AAFOLC_03675 or AAFOLC_09490
   Rhea 14465, 14466; KEGG R03013; MetaNetX MNXR100642

10. Histidinol dehydrogenase, cytosol (HDH), EC 1.1.1.23
   H2O + L-Histidinol + 2 NAD+ → 3 H+ + L-Histidine + 2 NADH  (cytosol)
   Genes: AAFOLC_07605
   Rhea 20641, 20642; KEGG R01158; MetaNetX MNXR100587

11. Histidinol dehydrogenase (HISTD), EC 1.1.1.23
   H2O + L-Histidinol + 2 NAD+ → 3 H+ + L-Histidine + 2 NADH  (cytosol)
   Genes: AAFOLC_07605
   Rhea 20641, 20642; KEGG R01158; MetaNetX MNXR100587

Genes: AAFOLC_07605, AAFOLC_03675, AAFOLC_09490, AAFOLC_05145, AAFOLC_03655, AAFOLC_03665, AAFOLC_07475, AAFOLC_03660, AAFOLC_22320